One subsystem of GCA_001729785.1 (dienerlab/2026_strain_course), a genome-scale metabolic model of an organism or community that the file does not name: 5 reactions and 6 genes.

1. ATP:carbamate phosphotransferase, EC 2.7.2.2
   CO2 + NH3 + ATP <-> 2 H+ + ADP + Carbamoylphosphate  (cytosol)
   Genes: CP017183_1_3317 or CP017183_1_483

2. ATP:carbamate phosphotransferase, EC 2.7.2.2
   ATP + Carbamate <-> ADP + Carbamoylphosphate  (cytosol)
   Genes: CP017183_1_3317 or CP017183_1_483

3. Carbamoyl-phosphate:L-ornithine carbamoyltransferase, EC 2.1.3.3
   Carbamoylphosphate + Ornithine -> Phosphate + H+ + Citrulline  (cytosol)
   Genes: CP017183_1_482 or CP017183_1_492

4. L-Arginine iminohydrolase, EC 3.5.3.6
   H2O + L-Arginine -> NH3 + Citrulline  (cytosol)
   Genes: CP017183_1_484

5. carbamate hydro-lyase, EC 3.5.1.110
   2 H+ + Carbamate <-> CO2 + NH3  (cytosol)
   Genes: CP017183_1_1513

Genes: CP017183_1_3317, CP017183_1_483, CP017183_1_484, CP017183_1_482, CP017183_1_492, CP017183_1_1513

Subsystem: ARGDEGRAD-PWY2